# Biosynthesis of secondary metabolites - Pseudomonas aeruginosa B18 (part 3 of 3)
KEGG pathway sech01110
Organism: Pseudomonas aeruginosa B18 (Prokaryotes > Bacteria > other Gammaproteobacteria > Pseudomonas)
The steps and any description are KEGG's general ones. This genome's genes are matched to them by orthology.

Further reactions:
Phosphatidate <=> CDP-diacylglycerol. CTP + Phosphatidate <=> Diphosphate + CDP-diacylglycerol (R01799, EC 2.7.7.41). Catalysed by phosphatidate cytidylyltransferase: B18_01240, B18_24760.
CDP-diacylglycerol <=> Phosphatidylcholine. CDP-diacylglycerol + Choline <=> CMP + Phosphatidylcholine (R05794, EC 2.7.8.24). Catalysed by phosphatidylcholine synthase: B18_02330.
Phosphatidate <=> 1-Acyl-sn-glycerol 3-phosphate. Phosphatidate + CoA <=> 1-Acyl-sn-glycerol 3-phosphate + Acyl-CoA (R02241, EC 2.3.1.51). Catalysed by 1-acyl-sn-glycerol-3-phosphate acyltransferase: B18_07885.
Phosphatidylcholine <=> 1,2-Diacyl-sn-glycerol. Phosphatidylcholine + H2O <=> 1,2-Diacyl-sn-glycerol + Choline phosphate (R01312, EC 3.1.4.3). Catalysed by phospholipase C: B18_15865, B18_29600.
1,2-Diacyl-sn-glycerol <=> Phosphatidate. ATP + 1,2-Diacyl-sn-glycerol <=> ADP + Phosphatidate (R02240, EC 2.7.1.107). Catalysed by diacylglycerol kinase (ATP): B18_01000.
Phosphatidylethanolamine <=> 1,2-Diacyl-sn-glycerol. Phosphatidylethanolamine + H2O <=> 1,2-Diacyl-sn-glycerol + Ethanolamine phosphate (R02052, EC 3.1.4.3). Catalysed by phospholipase C: B18_15865, B18_29600.
ADP <=> ATP. ATP + NDP <=> ADP + Nucleoside triphosphate (R00331, EC 2.7.4.6). Catalysed by nucleoside-diphosphate kinase: B18_02050.
L-Glutamate 5-semialdehyde <=> L-Glutamyl 5-phosphate. L-Glutamate 5-semialdehyde + Orthophosphate + NADP+ <=> L-Glutamyl 5-phosphate + NADPH + H+ (R03313, EC 1.2.1.41). Catalysed by glutamate-5-semialdehyde dehydrogenase: B18_03070.
N-Acetyl-L-glutamate 5-semialdehyde <=> N-Acetyl-L-glutamate 5-phosphate. N-Acetyl-L-glutamate 5-semialdehyde + Orthophosphate + NADP+ <=> N-Acetyl-L-glutamate 5-phosphate + NADPH + H+ (R03443, EC 1.2.1.38). Catalysed by N-acetyl-gamma-glutamyl-phosphate reductase: B18_04625.
L-Ornithine <=> Putrescine. L-Ornithine <=> Putrescine + CO2 (R00670, EC 4.1.1.17). Catalysed by ornithine decarboxylase: B18_13550.
S-Adenosylmethioninamine + Putrescine <=> Spermidine. S-Adenosylmethioninamine + Putrescine <=> 5'-Methylthioadenosine + Spermidine (R01920, EC 2.5.1.16). Catalysed by spermidine synthase: B18_12080, B18_20255.
sn-Glycerol 3-phosphate <=> Glycerone phosphate. sn-Glycerol 3-phosphate + NAD+ <=> Glycerone phosphate + NADH + H+ (R00842, EC 1.1.1.94). Catalysed by glycerol-3-phosphate dehydrogenase (NAD(P)+): B18_19855.
sn-Glycerol 3-phosphate <=> Glycerone phosphate. sn-Glycerol 3-phosphate + NADP+ <=> Glycerone phosphate + NADPH + H+ (R00844, EC 1.1.1.94). Catalysed by glycerol-3-phosphate dehydrogenase (NAD(P)+): B18_19855.
sn-Glycerol 3-phosphate <=> Glycerone phosphate. sn-Glycerol 3-phosphate + FAD <=> Glycerone phosphate + FADH2 (R00848, EC 1.1.5.3). Catalysed by glycerol-3-phosphate dehydrogenase: B18_00905, B18_19220, B18_28100.
sn-Glycerol 3-phosphate <=> 1-Acyl-sn-glycerol 3-phosphate. sn-Glycerol 3-phosphate + Acyl-CoA <=> 1-Acyl-sn-glycerol 3-phosphate + CoA (R00851, EC 2.3.1.15). Catalysed by glycerol-3-phosphate O-acyltransferase: B18_01350.
sn-Glycerol 3-phosphate <=> 1-Acyl-sn-glycerol 3-phosphate. Acyl phosphate + sn-Glycerol 3-phosphate <=> 1-Acyl-sn-glycerol 3-phosphate + Orthophosphate (R12241, EC 2.3.1.275). Catalysed by acyl phosphate:glycerol-3-phosphate acyltransferase: B18_04950.
D-Ribulose 5-phosphate <=> D-Xylulose 5-phosphate (R01529, EC 5.1.3.1). Catalysed by ribulose-phosphate 3-epimerase: B18_04820.
2-Polyprenyl-6-methoxyphenol <=> 2-Polyprenyl-6-methoxy-1,4-benzoquinone. 2-Polyprenyl-6-methoxyphenol + Oxygen <=> 2-Polyprenyl-6-methoxy-1,4-benzoquinone + H2O (R08773, EC 1.14.13.-). Catalysed by 2-octaprenyl-6-methoxyphenol hydroxylase: B18_09690.
2-Polyprenyl-6-methoxy-1,4-benzoquinone <=> 2-Polyprenyl-3-methyl-6-methoxy-1,4-benzoquinone. 2-Polyprenyl-6-methoxy-1,4-benzoquinone + S-Adenosyl-L-methionine <=> 2-Polyprenyl-3-methyl-6-methoxy-1,4-benzoquinone + S-Adenosyl-L-homocysteine (R08774). Catalysed by demethylmenaquinone methyltransferase / 2-methoxy-6-polyprenyl-1,4-benzoquinol methylase: B18_10525.
2-Polyprenyl-3-methyl-6-methoxy-1,4-benzoquinone <=> 2-Polyprenyl-3-methyl-5-hydroxy-6-methoxy-1,4-benzoquinone. 2-Polyprenyl-3-methyl-6-methoxy-1,4-benzoquinone + Reduced acceptor + Oxygen <=> 2-Polyprenyl-3-methyl-5-hydroxy-6-methoxy-1,4-benzoquinone + Acceptor + H2O (R08775, EC 1.14.13.-). Catalysed by 3-demethoxyubiquinol 3-hydroxylase: B18_04660.
D-Fructose 1,6-bisphosphate <=> Glycerone phosphate + D-Glyceraldehyde 3-phosphate (R01068, EC 4.1.2.13). Catalysed by fructose-bisphosphate aldolase, class II: B18_05090.
D-Glyceraldehyde 3-phosphate <=> Glycerone phosphate (R01015, EC 5.3.1.1). Catalysed by triosephosphate isomerase (TIM): B18_12210.
D-Glyceraldehyde 3-phosphate <=> 3-Phospho-D-glyceroyl phosphate. D-Glyceraldehyde 3-phosphate + Orthophosphate + NAD+ <=> 3-Phospho-D-glyceroyl phosphate + NADH + H+ (R01061, EC 1.2.1.12). Catalysed by glyceraldehyde 3-phosphate dehydrogenase (phosphorylating): B18_27980, B18_28945.
D-Glyceraldehyde 3-phosphate + D-Fructose 6-phosphate <=> D-Erythrose 4-phosphate + D-Xylulose 5-phosphate. D-Fructose 6-phosphate + D-Glyceraldehyde 3-phosphate <=> D-Erythrose 4-phosphate + D-Xylulose 5-phosphate (R01067, EC 2.2.1.1). Catalysed by transketolase: B18_05125.
D-Glyceraldehyde 3-phosphate + Sedoheptulose 7-phosphate <=> D-Xylulose 5-phosphate + D-Ribose 5-phosphate. Sedoheptulose 7-phosphate + D-Glyceraldehyde 3-phosphate <=> D-Ribose 5-phosphate + D-Xylulose 5-phosphate (R01641, EC 2.2.1.1). Catalysed by transketolase: B18_05125.
D-Ribose 5-phosphate <=> 5-Phospho-alpha-D-ribose 1-diphosphate. ATP + D-Ribose 5-phosphate <=> AMP + 5-Phospho-alpha-D-ribose 1-diphosphate (R01049, EC 2.7.6.1). Catalysed by ribose-phosphate pyrophosphokinase: B18_12645.
D-Ribose 5-phosphate <=> D-Ribulose 5-phosphate (R01056, EC 5.3.1.6). Catalysed by ribose 5-phosphate isomerase A: B18_06230.
D-Glyceraldehyde 3-phosphate + Sedoheptulose 7-phosphate <=> D-Erythrose 4-phosphate + D-Fructose 6-phosphate. Sedoheptulose 7-phosphate + D-Glyceraldehyde 3-phosphate <=> D-Erythrose 4-phosphate + D-Fructose 6-phosphate (R08575, EC 2.2.1.2). Catalysed by transaldolase: B18_26880.
D-Fructose 6-phosphate <=> D-Fructose 1,6-bisphosphate. D-Fructose 1,6-bisphosphate + H2O <=> D-Fructose 6-phosphate + Orthophosphate (R00762, EC 3.1.3.11). Catalysed by fructose-1,6-bisphosphatase I: B18_10295.
L-2-Aminoadipate <=> 2-Oxoadipate. L-2-Aminoadipate + 2-Oxoglutarate <=> 2-Oxoadipate + L-Glutamate (R01939, EC 2.6.1.39). Catalysed by 2-aminoadipate transaminase: B18_20060.
2-Oxoadipate <=> Glutaryl-CoA. 2-Oxoadipate + CoA + NAD+ <=> Glutaryl-CoA + CO2 + NADH + H+ (R01933, EC 1.2.1.-). Catalysed by dihydrolipoyl dehydrogenase: B18_11720, B18_19720, B18_23325; 2-oxoglutarate dehydrogenase E2 component (dihydrolipoamide succinyltransferase): B18_19715.
Glutaryl-CoA <=> Crotonoyl-CoA. Glutaryl-CoA + Electron-transferring flavoprotein <=> Crotonoyl-CoA + Reduced electron-transferring flavoprotein + CO2 (R02488, EC 1.3.8.6). Catalysed by glutaryl-CoA dehydrogenase: B18_05640.
Indole <=> L-Tryptophan. L-Serine + Indole <=> L-Tryptophan + H2O (R00674, EC 4.2.1.20). Catalysed by tryptophan synthase alpha chain: B18_07730; tryptophan synthase beta chain: B18_07725.
S-Adenosyl-L-methionine <=> S-Adenosylmethioninamine. S-Adenosyl-L-methionine + H+ <=> S-Adenosylmethioninamine + CO2 (R00178, EC 4.1.1.50). Catalysed by S-adenosylmethionine decarboxylase: B18_04665, B18_12085.
Urea <=> Urea-1-carboxylate. ATP + Urea + HCO3- <=> ADP + Orthophosphate + Urea-1-carboxylate (R00774, EC 6.3.4.6). Catalysed by urea/guanidine carboxylase: B18_05390.
L-Arginine <=> L-Citrulline. L-Arginine + H2O <=> L-Citrulline + Ammonia (R00552, EC 3.5.3.6). Catalysed by arginine deiminase: B18_09970.
L-Arginine <=> Agmatine. L-Arginine <=> Agmatine + CO2 (R00566, EC 4.1.1.19). Catalysed by arginine decarboxylase: B18_20955; arginine decarboxylase: B18_11670.
Agmatine <=> N-Carbamoylputrescine. Agmatine + H2O <=> N-Carbamoylputrescine + Ammonia (R01416, EC 3.5.3.12). Catalysed by agmatine deiminase: B18_06435.
Prephenate <=> 3-(4-Hydroxyphenyl)pyruvate. Prephenate + NAD+ <=> 3-(4-Hydroxyphenyl)pyruvate + CO2 + NADH + H+ (R01728, EC 1.3.1.12). Catalysed by cyclohexadieny/prephenate dehydrogenase / 3-phosphoshikimate 1-carboxyvinyltransferase: B18_28790.
Isocitrate <=> Oxalosuccinate. Isocitrate + NADP+ <=> Oxalosuccinate + NADPH + H+ (R01899, EC 1.1.1.42). Catalysed by isocitrate dehydrogenase: B18_25555, B18_25560.
Oxalosuccinate <=> 2-Oxoglutarate. Oxalosuccinate <=> 2-Oxoglutarate + CO2 (R00268, EC 1.1.1.42). Catalysed by isocitrate dehydrogenase: B18_25555, B18_25560.
(S)-Malate <=> Oxaloacetate. (S)-Malate + Quinone <=> Oxaloacetate + Hydroquinone (R00361, EC 1.1.5.4). Catalysed by malate dehydrogenase (quinone): B18_00315, B18_12800.
(S)-Malate <=> Fumarate. (S)-Malate <=> Fumarate + H2O (R01082, EC 4.2.1.2). Catalysed by fumarate hydratase, class I: B18_14695; fumarate hydratase, class II: B18_13795, B18_15915.
D-Glucose 1-phosphate <=> alpha-D-Glucose 6-phosphate (R00959, EC 5.4.2.2). Catalysed by phosphomannomutase / phosphoglucomutase: B18_09185.
alpha-D-Glucose 6-phosphate <=> beta-D-Glucose 6-phosphate (R02739, EC 5.1.3.15, 5.3.1.9). Catalysed by glucose-6-phosphate 1-epimerase: B18_08655; glucose-6-phosphate isomerase: B18_12295.
beta-D-Glucose 6-phosphate <=> D-Glucono-1,5-lactone 6-phosphate. beta-D-Glucose 6-phosphate + NADP+ <=> D-Glucono-1,5-lactone 6-phosphate + NADPH + H+ (R02736, EC 1.1.1.363, 1.1.1.49). Catalysed by glucose-6-phosphate 1-dehydrogenase: B18_08565, B18_28885.
D-Glucono-1,5-lactone 6-phosphate <=> 6-Phospho-D-gluconate. D-Glucono-1,5-lactone 6-phosphate + H2O <=> 6-Phospho-D-gluconate (R02035, EC 3.1.1.31). Catalysed by 6-phosphogluconolactonase: B18_28880; 6-phosphogluconolactonase: B18_04165.
beta-D-Glucose 6-phosphate <=> D-Glucono-1,5-lactone 6-phosphate. beta-D-Glucose 6-phosphate + NAD+ <=> D-Glucono-1,5-lactone 6-phosphate + NADH + H+ (R10907, EC 1.1.1.363). Catalysed by glucose-6-phosphate 1-dehydrogenase: B18_08565, B18_28885.
alpha-D-Glucose 6-phosphate <=> beta-D-Fructose 6-phosphate (R02740, EC 5.3.1.9). Catalysed by glucose-6-phosphate isomerase: B18_12295.
alpha-D-Glucose 6-phosphate <=> D-Fructose 6-phosphate (R13199, EC 5.3.1.9). Catalysed by glucose-6-phosphate isomerase: B18_12295.
D-Glucose 1-phosphate <=> D-Glucose 6-phosphate (R08639, EC 5.4.2.2). Catalysed by phosphomannomutase / phosphoglucomutase: B18_09185.
D-Glucose 6-phosphate <=> D-Glucose. ATP + D-Glucose <=> ADP + D-Glucose 6-phosphate (R00299, EC 2.7.1.2). Catalysed by glucokinase: B18_28935.
D-Gluconic acid <=> 6-Phospho-D-gluconate. ATP + D-Gluconic acid <=> ADP + 6-Phospho-D-gluconate (R01737, EC 2.7.1.12). Catalysed by gluconokinase: B18_23675.
D-Glucose <=> D-Glucono-1,5-lactone. D-Glucose + Ubiquinone <=> D-Glucono-1,5-lactone + Ubiquinol (R06620, EC 1.1.5.2). Catalysed by quinoprotein glucose dehydrogenase: B18_23525.
D-Glucose 6-phosphate <=> D-Fructose 6-phosphate (R00771, EC 5.3.1.9). Catalysed by glucose-6-phosphate isomerase: B18_12295.
1D-myo-Inositol 3-phosphate <=> myo-Inositol. 1D-myo-Inositol 3-phosphate + H2O <=> myo-Inositol + Orthophosphate (R01187, EC 3.1.3.25). Catalysed by myo-inositol-1(or 4)-monophosphatase: B18_02105.
Starch <=> D-Glucose 1-phosphate. Starch + Orthophosphate <=> Amylose + D-Glucose 1-phosphate (R02111, EC 2.4.1.1). Catalysed by glycogen phosphorylase: B18_22640; 4-alpha-glucanotransferase: B18_22745.
Starch <=> Maltose + Dextrin. Starch <=> Dextrin + Maltose (R02112, EC 3.2.1.1). Catalysed by maltose alpha-D-glucosyltransferase / alpha-amylase: B18_22690.
Maltodextrin <=> Maltose. Maltodextrin + H2O <=> Maltose (R11262, EC 3.2.1.1). Catalysed by maltose alpha-D-glucosyltransferase / alpha-amylase: B18_22690.
alpha,alpha-Trehalose <=> D-Glucose. alpha,alpha-Trehalose + H2O <=> 2 D-Glucose (R00010, EC 3.2.1.28). Catalysed by alpha,alpha-trehalase: B18_24160.
L-Homoserine <=> O-Succinyl-L-homoserine. Succinyl-CoA + L-Homoserine <=> CoA + O-Succinyl-L-homoserine (R01777, EC 2.3.1.46). Catalysed by homoserine O-acetyltransferase/O-succinyltransferase: B18_05920.
Succinate <=> Succinyl-CoA. ATP + Succinate + CoA <=> ADP + Orthophosphate + Succinyl-CoA (R00405, EC 6.2.1.5). Catalysed by succinyl-CoA synthetase alpha subunit: B18_19730; succinyl-CoA synthetase beta subunit: B18_19725.
Succinate <=> Fumarate. Quinone + Succinate <=> Hydroquinone + Fumarate (R02164, EC 1.3.5.1). Catalysed by succinate dehydrogenase flavoprotein subunit: B18_19700; succinate dehydrogenase iron-sulfur subunit: B18_19705; succinate dehydrogenase cytochrome b subunit: B18_19690; succinate dehydrogenase membrane anchor subunit: B18_19695.
Succinate <=> Succinyl-CoA. Succinyl-CoA + Acetate <=> Acetyl-CoA + Succinate (R10343, EC 2.8.3.18). Catalysed by succinyl-CoA:acetate CoA-transferase: B18_08530.
L-Threonine <=> Glycine. L-Threonine <=> Glycine + Acetaldehyde (R00751, EC 4.1.2.48). Catalysed by threonine aldolase: B18_08700, B18_16160.
L-Threonine <=> 2-Oxobutanoate. L-Threonine <=> 2-Oxobutanoate + Ammonia (R00996, EC 4.3.1.19). Catalysed by threonine dehydratase: B18_06225, B18_15900, B18_18370.
beta-Citronellol <=> (R)-(+)-Citronellal. beta-Citronellol + NAD+ <=> (R)-(+)-Citronellal + NADH + H+ (R10125, EC 1.1.1.-). Catalysed by citronellol/citronellal dehydrogenase: B18_27395; citronellol/citronellal dehydrogenase: B18_27420.
Penicillin <=> 6-Aminopenicillanate. Penicillin + H2O <=> Carboxylate + 6-Aminopenicillanate (R02170, EC 3.5.1.11). Catalysed by penicillin G amidase: B18_06370, B18_21350.
Fe-coproporphyrin III <=> Coproporphyrin III. Fe-coproporphyrin III + 2 H+ <=> Coproporphyrin III + Fe2+ (R11329, EC 4.99.1.9). Catalysed by protoporphyrin/coproporphyrin ferrochelatase: B18_12725.
Aminofructose 6-phosphate <=> Iminoerythrose 4-phosphate. Aminofructose 6-phosphate + D-Ribose 5-phosphate <=> Iminoerythrose 4-phosphate + Sedoheptulose 7-phosphate (R06590, EC 2.2.1.1). Catalysed by transketolase: B18_05125.
AMP <=> ADP. ATP + AMP <=> 2 ADP (R00127, EC 2.7.4.3). Catalysed by adenylate kinase: B18_01415.
IMP <=> 1-(5'-Phosphoribosyl)-5-formamido-4-imidazolecarboxamide. IMP + H2O <=> 1-(5'-Phosphoribosyl)-5-formamido-4-imidazolecarboxamide (R01127, EC 3.5.4.10). Catalysed by phosphoribosylaminoimidazolecarboxamide formyltransferase / IMP cyclohydrolase: B18_11590.
IMP <=> Xanthosine 5'-phosphate. IMP + NAD+ + H2O <=> Xanthosine 5'-phosphate + NADH + H+ (R01130, EC 1.1.1.205). Catalysed by IMP dehydrogenase: B18_01860.
Xanthosine 5'-phosphate <=> Xanthine. Xanthosine 5'-phosphate + Diphosphate <=> Xanthine + 5-Phospho-alpha-D-ribose 1-diphosphate (R02142, EC 2.4.2.22, 2.4.2.8). Catalysed by hypoxanthine phosphoribosyltransferase: B18_12775; xanthine phosphoribosyltransferase: B18_09305.
Xanthosine 5'-phosphate <=> Xanthosine. Xanthosine 5'-phosphate + H2O <=> Xanthosine + Orthophosphate (R02719, EC 3.1.3.5). Catalysed by 5'/3'-nucleotidase: B18_01110.
Xanthosine <=> Xanthine. Xanthosine + Orthophosphate <=> Xanthine + alpha-D-Ribose 1-phosphate (R02297, EC 2.4.2.1). Catalysed by purine/pyrimidine-nucleoside phosphorylase: B18_19650.
L-Asparagine <=> L-Aspartate. L-Asparagine + H2O <=> L-Aspartate + Ammonia (R00485, EC 3.5.1.1, 3.5.1.38). Catalysed by L-asparaginase: B18_23340; glutamin-(asparagin-)ase: B18_18425.
Sulfate <=> Adenylyl sulfate. ATP + Sulfate <=> Diphosphate + Adenylyl sulfate (R00529, EC 2.7.7.4). Catalysed by bifunctional enzyme CysN/CysC: B18_14140; sulfate adenylyltransferase subunit 2: B18_14135.
L-Asparagine <=> L-Aspartate. ATP + L-Aspartate + L-Glutamine + H2O <=> AMP + Diphosphate + L-Asparagine + L-Glutamate (R00578, EC 6.3.5.4). Catalysed by asparagine synthase (glutamine-hydrolysing): B18_00350, B18_07635, B18_22320.
N-Acetylornithine <=> L-Ornithine. N-Acetylornithine + H2O <=> Acetate + L-Ornithine (R00669, EC 3.5.1.16). Catalysed by acetylornithine deacetylase: B18_08820, B18_09775.
Ethanol <=> Acetaldehyde. Ethanol + NADP+ <=> Acetaldehyde + NADPH + H+ (R00746, EC 1.1.1.2). Catalysed by alcohol dehydrogenase (NADP+): B18_23450.
Ethanol <=> Acetaldehyde. Ethanol + NAD+ <=> Acetaldehyde + NADH + H+ (R00754, EC 1.1.1.1). Catalysed by S-(hydroxymethyl)glutathione dehydrogenase / alcohol dehydrogenase: B18_01130; alcohol dehydrogenase, propanol-preferring: B18_08630.
5-Phosphoribosylamine <=> 5-Phospho-alpha-D-ribose 1-diphosphate. 5-Phosphoribosylamine + Diphosphate + L-Glutamate <=> L-Glutamine + 5-Phospho-alpha-D-ribose 1-diphosphate + H2O (R01072, EC 2.4.2.14). Catalysed by amidophosphoribosyltransferase: B18_28530.
L-Leucine <=> 4-Methyl-2-oxopentanoate. L-Leucine + H2O + NAD+ <=> 4-Methyl-2-oxopentanoate + Ammonia + NADH + H+ (R01088, EC 1.4.1.9). Catalysed by leucine dehydrogenase: B18_00145.
L-Leucine <=> 4-Methyl-2-oxopentanoate. L-Leucine + 2-Oxoglutarate <=> 4-Methyl-2-oxopentanoate + L-Glutamate (R01090, EC 2.6.1.42). Catalysed by branched-chain amino acid aminotransferase: B18_10775.
Butanoyl-CoA <=> Crotonoyl-CoA. Butanoyl-CoA + NAD+ <=> Crotonoyl-CoA + NADH + H+ (R01171, EC 1.3.1.44). Catalysed by enoyl-[acyl-carrier protein] reductase / trans-2-enoyl-CoA reductase (NAD+): B18_27720.
Butanoyl-CoA <=> Crotonoyl-CoA. Butanoyl-CoA + FAD <=> FADH2 + Crotonoyl-CoA (R01175, EC 1.3.8.1, 1.3.8.7). Catalysed by butyryl-CoA dehydrogenase: B18_24845; acyl-CoA dehydrogenase: B18_10870, B18_10950, B18_16045, B18_19450, B18_23035, B18_24835.
beta-D-Glucose <=> beta-D-Glucose 6-phosphate. ATP + beta-D-Glucose <=> ADP + beta-D-Glucose 6-phosphate (R01600, EC 2.7.1.2). Catalysed by glucokinase: B18_28935.
Apo-[acyl-carrier protein] <=> Acyl-carrier protein. CoA + Apo-[acyl-carrier protein] <=> Adenosine 3',5'-bisphosphate + Acyl-carrier protein (R01625, EC 2.7.8.7). Catalysed by enterobactin synthetase component D / holo-[acyl-carrier protein] synthase: B18_17505.
alpha-D-Glucose <=> alpha-D-Glucose 6-phosphate. ATP + alpha-D-Glucose <=> ADP + alpha-D-Glucose 6-phosphate (R01786, EC 2.7.1.2). Catalysed by glucokinase: B18_28935.
(S)-3-Hydroxybutanoyl-CoA <=> Acetoacetyl-CoA. (S)-3-Hydroxybutanoyl-CoA + NAD+ <=> Acetoacetyl-CoA + NADH + H+ (R01975, EC 1.1.1.35). Catalysed by 3-hydroxyacyl-CoA dehydrogenase / enoyl-CoA hydratase / 3-hydroxybutyryl-CoA epimerase: B18_20510; 3-hydroxyacyl-CoA dehydrogenase / enoyl-CoA hydratase / 3-hydroxybutyryl-CoA epimerase / enoyl-CoA isomerase: B18_28045.
N-Acetylornithine <=> N-Acetyl-L-glutamate 5-semialdehyde. N-Acetylornithine + 2-Oxoglutarate <=> N-Acetyl-L-glutamate 5-semialdehyde + L-Glutamate (R02283, EC 2.6.1.11). Catalysed by acetylornithine/N-succinyldiaminopimelate aminotransferase: B18_05215.
Prunasin <=> Mandelonitrile. Prunasin + H2O <=> Mandelonitrile + D-Glucose (R02558, EC 3.2.1.21). Catalysed by beta-glucosidase: B18_20450; beta-glucosidase: B18_11210.
(R,R)-Butane-2,3-diol <=> (R)-Acetoin. (R,R)-Butane-2,3-diol + NAD+ <=> (R)-Acetoin + NADH + H+ (R02946, EC 1.1.1.4). Catalysed by (R,R)-butanediol dehydrogenase / meso-butanediol dehydrogenase / diacetyl reductase: B18_03590, B18_03880; meso-butanediol dehydrogenase / (S,S)-butanediol dehydrogenase / diacetyl reductase: B18_03855.
Prunasin <=> Amygdalin. Prunasin + D-Glucose <=> Amygdalin + H2O (R02985, EC 3.2.1.21). Catalysed by beta-glucosidase: B18_20450; beta-glucosidase: B18_11210.
(S)-3-Hydroxybutanoyl-CoA <=> Crotonoyl-CoA. (S)-3-Hydroxybutanoyl-CoA <=> Crotonoyl-CoA + H2O (R03026, EC 4.2.1.17). Catalysed by enoyl-CoA hydratase: B18_00940, B18_19930; 3-hydroxyacyl-CoA dehydrogenase / enoyl-CoA hydratase / 3-hydroxybutyryl-CoA epimerase: B18_20510; 3-hydroxyacyl-CoA dehydrogenase / enoyl-CoA hydratase / 3-hydroxybutyryl-CoA epimerase / enoyl-CoA isomerase: B18_28045.
(S)-2-Methylbutanoyl-CoA <=> 2-Methylbut-2-enoyl-CoA. (S)-2-Methylbutanoyl-CoA + Acceptor <=> 2-Methylbut-2-enoyl-CoA + Reduced acceptor (R03172, EC 1.3.8.1, 1.3.8.7). Catalysed by butyryl-CoA dehydrogenase: B18_24845; acyl-CoA dehydrogenase: B18_10870, B18_10950, B18_16045, B18_19450, B18_23035, B18_24835.
Links (S)-2-Methylbutanoyl-CoA and CoA. (S)-2-Methylbutanoyl-CoA + Enzyme N6-(dihydrolipoyl)lysine <=> CoA + [Dihydrolipoyllysine-residue (2-methylpropanoyl)transferase] S-(2-methylbutanoyl)dihydrolipoyllysine (R03174, EC 2.3.1.168). Catalysed by 2-oxoisovalerate dehydrogenase E2 component (dihydrolipoyl transacylase): B18_00130, B18_23320.
(S,S)-Butane-2,3-diol <=> (S)-Acetoin. (S,S)-Butane-2,3-diol + NAD+ <=> (S)-Acetoin + NADH + H+ (R03707, EC 1.1.1.76). Catalysed by meso-butanediol dehydrogenase / (S,S)-butanediol dehydrogenase / diacetyl reductase: B18_03855.
5-Phosphoribosylamine <=> 5'-Phosphoribosylglycinamide. ATP + 5-Phosphoribosylamine + Glycine <=> ADP + Orthophosphate + 5'-Phosphoribosylglycinamide (R04144, EC 6.3.4.13). Catalysed by phosphoribosylamine---glycine ligase: B18_11585.
5'-Phosphoribosylglycinamide <=> 5'-Phosphoribosyl-N-formylglycinamide. 10-Formyltetrahydrofolate + 5'-Phosphoribosylglycinamide <=> Tetrahydrofolate + 5'-Phosphoribosyl-N-formylglycinamide (R04325, EC 2.1.2.2). Catalysed by phosphoribosylglycinamide formyltransferase 1: B18_16395.
5'-Phosphoribosyl-N-formylglycinamide <=> 2-(Formamido)-N1-(5'-phosphoribosyl)acetamidine. ATP + 5'-Phosphoribosyl-N-formylglycinamide + L-Glutamine + H2O <=> ADP + Orthophosphate + 2-(Formamido)-N1-(5'-phosphoribosyl)acetamidine + L-Glutamate (R04463, EC 6.3.5.3). Catalysed by phosphoribosylformylglycinamidine synthase: B18_01805.
2-(Formamido)-N1-(5'-phosphoribosyl)acetamidine <=> Aminoimidazole ribotide. ATP + 2-(Formamido)-N1-(5'-phosphoribosyl)acetamidine <=> ADP + Orthophosphate + Aminoimidazole ribotide (R04208, EC 6.3.3.1). Catalysed by phosphoribosylformylglycinamidine cyclo-ligase: B18_16400.
Aminoimidazole ribotide <=> 5-Carboxyamino-1-(5-phospho-D-ribosyl)imidazole. ATP + Aminoimidazole ribotide + HCO3- <=> ADP + Orthophosphate + 5-Carboxyamino-1-(5-phospho-D-ribosyl)imidazole (R07404, EC 6.3.4.18). Catalysed by 5-(carboxyamino)imidazole ribonucleotide synthase: B18_08640.
5-Carboxyamino-1-(5-phospho-D-ribosyl)imidazole <=> 1-(5-Phospho-D-ribosyl)-5-amino-4-imidazolecarboxylate (R07405, EC 5.4.99.18). Catalysed by 5-(carboxyamino)imidazole ribonucleotide mutase: B18_08635.
1-(5-Phospho-D-ribosyl)-5-amino-4-imidazolecarboxylate <=> 1-(5'-Phosphoribosyl)-5-amino-4-(N-succinocarboxamide)-imidazole. ATP + 1-(5-Phospho-D-ribosyl)-5-amino-4-imidazolecarboxylate + L-Aspartate <=> ADP + Orthophosphate + 1-(5'-Phosphoribosyl)-5-amino-4-(N-succinocarboxamide)-imidazole (R04591, EC 6.3.2.6). Catalysed by phosphoribosylaminoimidazole-succinocarboxamide synthase: B18_16695.
1-(5'-Phosphoribosyl)-5-amino-4-(N-succinocarboxamide)-imidazole <=> 1-(5'-Phosphoribosyl)-5-amino-4-imidazolecarboxamide. 1-(5'-Phosphoribosyl)-5-amino-4-(N-succinocarboxamide)-imidazole <=> Fumarate + 1-(5'-Phosphoribosyl)-5-amino-4-imidazolecarboxamide (R04559, EC 4.3.2.2). Catalysed by adenylosuccinate lyase: B18_25585.
1-(5'-Phosphoribosyl)-5-amino-4-imidazolecarboxamide <=> 1-(5'-Phosphoribosyl)-5-formamido-4-imidazolecarboxamide. 10-Formyltetrahydrofolate + 1-(5'-Phosphoribosyl)-5-amino-4-imidazolecarboxamide <=> Tetrahydrofolate + 1-(5'-Phosphoribosyl)-5-formamido-4-imidazolecarboxamide (R04560, EC 2.1.2.3). Catalysed by phosphoribosylaminoimidazolecarboxamide formyltransferase / IMP cyclohydrolase: B18_11590.
5'-Phosphoribosylglycinamide <=> 5'-Phosphoribosyl-N-formylglycinamide. Formate + ATP + 5'-Phosphoribosylglycinamide <=> ADP + Orthophosphate + 5'-Phosphoribosyl-N-formylglycinamide (R06974, EC 6.3.1.21). Catalysed by phosphoribosylglycinamide formyltransferase 2: B18_01745.
(2S,3S)-3-Hydroxy-2-methylbutanoyl-CoA <=> 2-Methylacetoacetyl-CoA. (2S,3S)-3-Hydroxy-2-methylbutanoyl-CoA + NAD+ <=> 2-Methylacetoacetyl-CoA + NADH + H+ (R04203, EC 1.1.1.35). Catalysed by 3-hydroxyacyl-CoA dehydrogenase / enoyl-CoA hydratase / 3-hydroxybutyryl-CoA epimerase: B18_20510; 3-hydroxyacyl-CoA dehydrogenase / enoyl-CoA hydratase / 3-hydroxybutyryl-CoA epimerase / enoyl-CoA isomerase: B18_28045.
(2S,3S)-3-Hydroxy-2-methylbutanoyl-CoA <=> 2-Methylbut-2-enoyl-CoA. (2S,3S)-3-Hydroxy-2-methylbutanoyl-CoA <=> 2-Methylbut-2-enoyl-CoA + H2O (R04204, EC 4.2.1.17). Catalysed by enoyl-CoA hydratase: B18_00940, B18_19930; 3-hydroxyacyl-CoA dehydrogenase / enoyl-CoA hydratase / 3-hydroxybutyryl-CoA epimerase: B18_20510; 3-hydroxyacyl-CoA dehydrogenase / enoyl-CoA hydratase / 3-hydroxybutyryl-CoA epimerase / enoyl-CoA isomerase: B18_28045.
2-Octaprenyl-6-methoxy-1,4-benzoquinone <=> 2-Octaprenyl-3-methyl-6-methoxy-1,4-benzoquinone. 2-Octaprenyl-6-methoxy-1,4-benzoquinone + S-Adenosyl-L-methionine <=> 2-Octaprenyl-3-methyl-6-methoxy-1,4-benzoquinone + S-Adenosyl-L-homocysteine (R04990). Catalysed by demethylmenaquinone methyltransferase / 2-methoxy-6-polyprenyl-1,4-benzoquinol methylase: B18_10525.
Ethanol <=> Acetaldehyde. Ethanol + 2 Ferricytochrome c <=> 2 Ferrocytochrome c + Acetaldehyde + 2 H+ (R05198, EC 1.1.2.8). Catalysed by alcohol dehydrogenase (cytochrome c): B18_21810.
2-Octaprenyl-3-methyl-5-hydroxy-6-methoxy-1,4-benzoquinone <=> Ubiquinone-8. 2-Octaprenyl-3-methyl-5-hydroxy-6-methoxy-1,4-benzoquinone + S-Adenosyl-L-methionine <=> Ubiquinone-8 + S-Adenosyl-L-homocysteine (R05614, EC 2.1.1.64). Catalysed by 2-polyprenyl-6-hydroxyphenyl methylase / 3-demethylubiquinone-9 3-methyltransferase: B18_28825.
Ethanol <=> Acetaldehyde. Ethanol + Ubiquinone <=> Acetaldehyde + Ubiquinol (R09479, EC 1.1.5.5). Catalysed by alcohol dehydrogenase (quinone), cytochrome c subunit: B18_23405.
meso-2,3-Butanediol <=> (S)-Acetoin. meso-2,3-Butanediol + NAD+ <=> (S)-Acetoin + NADH + H+ (R10504, EC 1.1.1.-). Catalysed by (R,R)-butanediol dehydrogenase / meso-butanediol dehydrogenase / diacetyl reductase: B18_03590, B18_03880.
meso-2,3-Butanediol <=> (R)-Acetoin. meso-2,3-Butanediol + NAD+ <=> (R)-Acetoin + NADH + H+ (R10505, EC 1.1.1.-). Catalysed by meso-butanediol dehydrogenase / (S,S)-butanediol dehydrogenase / diacetyl reductase: B18_03855.
Dihydro-heme d1 <=> Heme d1. Dihydro-heme d1 + Acceptor <=> Heme d1 + Reduced acceptor (R12698). Catalysed by dihydro-heme d1 dehydrogenase: B18_05325.
UDP-glucose <=> D-Glucose 1-phosphate. UTP + D-Glucose 1-phosphate <=> Diphosphate + UDP-glucose (R00289, EC 2.7.7.9). Catalysed by UTP--glucose-1-phosphate uridylyltransferase: B18_22020.
D-Fructose <=> D-Fructose 6-phosphate. ATP + D-Fructose <=> ADP + D-Fructose 6-phosphate (R00760, EC 2.7.1.4). Catalysed by fructokinase: B18_23795.
(S)-3-Methyl-2-oxopentanoic acid + Enzyme N6-(lipoyl)lysine <=> [Dihydrolipoyllysine-residue (2-methylpropanoyl)transferase] S-(2-methylbutanoyl)dihydrolipoyllysine + CO2 (R04225, EC 1.2.4.4). Catalysed by 2-oxoisovalerate dehydrogenase E1 component subunit alpha: B18_00140, B18_23310; 2-oxoisovalerate dehydrogenase E1 component subunit beta: B18_00135, B18_23315.
Enzyme N6-(dihydrolipoyl)lysine + NAD+ <=> Enzyme N6-(lipoyl)lysine + NADH + H+ (R07618, EC 1.8.1.4). Catalysed by dihydrolipoyl dehydrogenase: B18_11720, B18_19720, B18_23325.
(2E)-3-(4-Hydroxyphenyl)-2-isocyanoprop-2-enoate <=> Paerucumarin (R12884). Catalysed by paerucumarin biosynthesis protein PvcC: B18_23355; paerucumarin biosynthesis protein PvcD: B18_23360.

Other genes on the map:
B18_04910: thiosulfate sulfurtransferase [K02439; EC 2.8.1.1]
B18_27815: glycerol-3-phosphate acyltransferase PlsX [K03621; EC 2.3.1.274]
B18_24010: L-ornithine N5-monooxygenase [K10531; EC 1.14.13.195, 1.14.13.196]
B18_06430: N-carbamoylputrescine amidase [K12251; EC 3.5.1.53]
B18_23350: paerucumarin biosynthesis oxygenase PvcB [K22874; EC 1.14.20.9, 1.14.20.10]
B18_23345: paerucumarin biosynthesis protein PvcA [K22952; EC 4.1.99.24]
B18_02595: 2-(all-trans-polyprenyl)phenol 6-hydroxylase (prephenate) accessory factor UbiT [K24843]

Modules complete in this genome:
Valine/isoleucine biosynthesis, pyruvate => valine / 2-oxobutanoate => isoleucine (M00019)
Cysteine biosynthesis, serine => cysteine (M00021)
Shikimate pathway, phosphoenolpyruvate + erythrose-4P => chorismate (M00022)
Tryptophan biosynthesis, chorismate => tryptophan (M00023)
Phenylalanine biosynthesis, chorismate => phenylpyruvate => phenylalanine (M00024)
Riboflavin biosynthesis, plants and bacteria, GTP => riboflavin/FMN/FAD (M00125)
Histidine biosynthesis, PRPP => histidine (M00026)
Tyrosine biosynthesis, chorismate => arogenate => tyrosine (M00040)
Ubiquinone biosynthesis, prokaryotes, chorismate (+ polyprenyl-PP) => ubiquinol (M00117)
Pantothenate biosynthesis, valine/L-aspartate => pantothenate (M00119)
Threonine biosynthesis, aspartate => homoserine => threonine (M00018)
Heme biosynthesis, plants and bacteria, glutamate => heme (M00121)
Leucine biosynthesis, 2-oxoisovalerate => 2-oxoisocaproate (M00432)
Siroheme biosynthesis, glutamyl-tRNA => siroheme (M00846)
dTDP-L-Rha biosynthesis, Glc-1P => dTDP-L-Rha (M00793)
Pyocyanine biosynthesis, chorismate => pyocyanine (M00835)
Ubiquinone biosynthesis, O2-independent, prokaryotes, chorismate (+ polyprenyl-PP) => ubiquinol (M00989)
PQS (Pseudomonas quinolone signal) biosynthesis, anthranilate (+ octanoyl-CoA) => HHQ => PQS (M01065)
Paerucumarin biosynthesis, tyrosine => paerucumarin (M01068)
